Skeletal Muscle ['T1(81429)'] (ACabbia/tissueModels-distance): Glycolysis / Gluconeogenesis
Organism: an organism or community that the file does not name
24 reactions and 50 genes.
The model file names no subsystems; reactions are grouped by the subsystem or pathway that their identifiers have in BiGG, VMH, KEGG or MetaCyc, so a group may be only a fragment of its pathway.

1. aldehyde dehydrogenase (acetylaldehyde, NAD), mitochondrial, EC 1.2.1.3, 1.2.1.5
   acetaldehyde + H2O + NAD(1-) → acetate + 2 H+ + NADH(2-)  (mitochondrion)
   Genes: HGNC:404 or HGNC:407

2. catalase A, peroxisomal (ethanol), EC 1.11.1.6
   ethanol + hydrogen peroxide → acetaldehyde + 2 H2O  (peroxisome)
   Genes: HGNC:1516

3. enolase, EC 4.2.1.11
   2-phosphonato-D-glycerate(3-) ⇌ H2O + phosphoenolpyruvate  (cytoplasm)
   Genes: HGNC:3350 or HGNC:3354 or HGNC:3354 or HGNC:3353

4. pyruvate kinase, EC 2.7.1.40
   ADP(3-) + H+ + phosphoenolpyruvate → ATP(4-) + pyruvate  (cytoplasm)
   Genes: HGNC:9021 or HGNC:9020 or HGNC:9021 or HGNC:9020 or HGNC:9021

5. hexokinase (D-glucose:ATP), EC 2.7.1.1, 2.7.1.2
   ATP(4-) + D-glucopyranose → ADP(3-) + D-glucopyranose 6-phosphate(2-) + H+  (cytoplasm)
   Genes: HGNC:23302 or HGNC:4195 or HGNC:4922 or HGNC:4923 or HGNC:4925

6. phosphoglycerate kinase, EC 2.7.2.3
   3-phosphonato-D-glycerate(3-) + ATP(4-) ⇌ 3-phosphonato-D-glyceroyl phosphate(4-) + ADP(3-)  (cytoplasm)
   Genes: HGNC:8896 or HGNC:8898

7. acylphosphatase, EC 3.6.1.7
   3-phosphonato-D-glyceroyl phosphate(4-) + H2O → 3-phosphonato-D-glycerate(3-) + H+ + phosphate  (cytoplasm)
   Genes: HGNC:179 or HGNC:180 or HGNC:21385

8. phosphoglycerate mutase, EC 5.4.2.1, 5.4.2.11, 5.4.2.12
   2-phosphonato-D-glycerate(3-) ⇌ 3-phosphonato-D-glycerate(3-)  (cytoplasm)
   Genes: HGNC:1093 or HGNC:8888 or HGNC:8889

9. Diphosphoglyceromutase, EC 5.4.2.4
   3-phosphonato-D-glyceroyl phosphate(4-) → 2,3-bisphosphonato-D-glycerate(5-) + H+  (cytoplasm)
   Genes: HGNC:1093 or HGNC:8888 or HGNC:8889

10. Diphosphoglycerate phosphatase
   2,3-bisphosphonato-D-glycerate(5-) + H2O → 3-phosphonato-D-glycerate(3-) + phosphate  (cytoplasm)
   Genes: HGNC:1093 or HGNC:8888 or HGNC:8889

11. glyceraldehyde-3-phosphate dehydrogenase, EC 1.2.1.12, 1.2.1.59
   glyceraldehyde 3-phosphate(2-) + NAD(1-) + phosphate ⇌ 3-phosphonato-D-glyceroyl phosphate(4-) + H+ + NADH(2-)  (cytoplasm)
   Genes: HGNC:24864 or HGNC:4141

12. L-lactate dehydrogenase, EC 1.1.1.27
   (S)-lactate + NAD(1-) ⇌ H+ + NADH(2-) + pyruvate  (cytoplasm)
   Genes: HGNC:21481 or HGNC:28335 or HGNC:30866 or (HGNC:6535 and HGNC:6541) or HGNC:6535 or HGNC:6541 or HGNC:6544

13. D-Glyceraldehyde:NAD+ oxidoreductase Glycerolipid metabolism EC:1.2.1.3
   D-glyceraldehyde + H2O + NAD(1-) ⇌ D-glycerate + 2 H+ + NADH(2-)  (cytoplasm)
   Genes: HGNC:403 or HGNC:404 or HGNC:407 or HGNC:412 or HGNC:877

14. glucose-6-phosphate isomerase, EC 5.3.1.9
   D-glucopyranose 6-phosphate(2-) ⇌ D-fructose 6-phosphate(2-)  (cytoplasm)
   Genes: HGNC:4458

15. phosphofructokinase, EC 2.7.1.11
   ATP(4-) + D-fructose 6-phosphate(2-) → ADP(3-) + keto-D-fructose 1,6-bisphosphate + H+  (cytoplasm)
   Genes: HGNC:8878 or HGNC:8876 or (HGNC:8878 and HGNC:8876) or (HGNC:8878 and HGNC:8877) or HGNC:8877 or (HGNC:8878 and HGNC:8876) or HGNC:8876 or (HGNC:8876 and HGNC:8877) or (HGNC:8877 and HGNC:8876)

16. fructose-bisphosphate aldolase, EC 4.1.2.13
   keto-D-fructose 1,6-bisphosphate ⇌ glycerone phosphate(2-) + glyceraldehyde 3-phosphate(2-)  (cytoplasm)
   Genes: HGNC:414 or HGNC:417 or HGNC:418

17. triose-phosphate isomerase, EC 5.3.1.1
   glycerone phosphate(2-) ⇌ glyceraldehyde 3-phosphate(2-)  (cytoplasm)
   Genes: HGNC:12009

18. fructose-bisphosphatase, EC 3.1.3.11
   keto-D-fructose 1,6-bisphosphate + H2O → D-fructose 6-phosphate(2-) + phosphate  (cytoplasm)
   Genes: HGNC:3606 or HGNC:3607

19. pyruvate dehydrogenase, EC 1.2.1, 1.2.1.51, 1.2.4.1
   coenzyme A(4-) + NAD(1-) + pyruvate → acetyl-CoA(4-) + CO2 + NADH(2-)  (mitochondrion)
   Genes: (HGNC:21350 and HGNC:2896 and HGNC:2898 and HGNC:8806 and HGNC:8808) or (HGNC:21350 and HGNC:2896 and HGNC:2898 and HGNC:8807 and HGNC:8808)

20. (S)-Lactate:NAD+ oxidoreductase Glycolysis / Gluconeogenesis / Pyruvate metabolism EC:1.1.1.27
   (S)-lactate + NAD(1-) ⇌ H+ + NADH(2-) + pyruvate  (peroxisome)
   Genes: HGNC:6535 or HGNC:6541

21. sn-Glycerol-3-phosphate:NAD+ 2-oxidoreductase Glycerophospholipid metabolism EC:1.1.1.8, EC 1.1.1.94
   sn-glycerol 3-phosphate(2-) + NAD(1-) ⇌ glycerone phosphate(2-) + H+ + NADH(2-)  (peroxisome)
   Genes: HGNC:4455

22. Glycolysis / Glyconeogenesis EC:2.7.1.1
   D-glucopyranose + ITP(3-) → D-glucopyranose 6-phosphate(2-) + H+ + IDP(3-)  (cytoplasm)
   Genes: HGNC:4195 or HGNC:4922 or HGNC:4923 or HGNC:4925

23. Glycolysis / Glyconeogenesis EC:2.7.1.1, EC 2.7.1.2
   dATP(4-) + D-glucopyranose → dADP(3-) + D-glucopyranose 6-phosphate(2-) + H+  (cytoplasm)
   Genes: HGNC:4195 or HGNC:4922 or HGNC:4923 or HGNC:4925

24. glycerol-3-phosphate dehydrogenase (FAD), mitochondrial, EC 1.1.99.5
   FAD [mitochondrion] + sn-glycerol 3-phosphate(2-) [cytoplasm] → glycerone phosphate(2-) [cytoplasm] + FADH2(2-) [mitochondrion]
   Genes: HGNC:4456